Cardiolipin Biosynthesis CL(14:0/18:2(9Z,12Z)/20:3(11Z,14Z,17Z)/18:2(9Z,12Z)) (SMP0201204)

Organism: Homo sapiens
Category: Metabolic

Summary
Cardiolipin (CL) is an important component of the inner mitochondrial membrane where it constitutes about 20% of the total lipid composition. It is essential for the optimal function of numerous enzymes that are involved in mitochondrial energy metabolism (Wikipedia). Cardiolipin biosynthesis occurs mainly in the mitochondria, but there also exists an alternative synthesis route for CDP-diacylglycerol that takes place in the endoplasmic reticulum. This second route may supplement this pathway. All membrane-localized enzymes are coloured dark green in the image. First, dihydroxyacetone phosphate (or glycerone phosphate) from glycolysis is used by the cytosolic enzyme glycerol-3-phosphate dehydrogenase [NAD(+)] to synthesize sn-glycerol 3-phosphate. Second, the mitochondrial outer membrane enzyme glycerol-3-phosphate acyltransferase esterifies an acyl-group to the sn-1 position of sn-glycerol 3-phosphate to form 1-acyl-sn-glycerol 3-phosphate (lysophosphatidic acid or LPA). Third, the enzyme 1-acyl-sn-glycerol-3-phosphate acyltransferase converts LPA into phosphatidic acid (PA or 1,2-diacyl-sn-glycerol 3-phosphate) by esterifying an acyl-group to the sn-2 position of the glycerol backbone. PA is then transferred to the inner mitochondrial membrane to continue cardiolipin synthesis. Fourth, magnesium-dependent phosphatidate cytidylyltransferase catalyzes the conversion of PA into CDP-diacylglycerol. Fifth, CDP-diacylglycerol--glycerol-3-phosphate 3-phosphatidyltransferase synthesizes phosphatidylglycerophosphate (PGP). Sixth, phosphatidylglycerophosphatase and protein-tyrosine phosphatase dephosphorylates PGP to form phosphatidylglycerol (PG). Last, cardiolipin synthase catalyzes the synthesis of cardiolipin by transferring a phosphatidyl group from a second CDP-diacylglycerol to PG. It requires a divalent metal cation cofactor.

Reactions among these elements
1. Dihydroxyacetone phosphate + NADH => Glycerol 3-phosphate + NAD; catalysed by Glycerol-3-phosphate dehydrogenase [NAD(+)], cytoplasmic (GPD1)
2. CDP-DG(14:0/18:2(9Z,12Z)) + Glycerol 3-phosphate => PGP(14:0/18:2(9Z,12Z)) + Cytidine monophosphate; catalysed by CDP-diacylglycerol--glycerol-3-phosphate 3-phosphatidyltransferase, mitochondrial
3. Tetradecanoyl-CoA  + Glycerol 3-phosphate => Coenzyme A + LysoPA(14:0/0:0); catalysed by Glycerol-3-phosphate acyltransferase (GPAM), glycerol-3-phosphate acyltransferase
4. LysoPA(14:0/0:0) + Linoleoyl-CoA => Coenzyme A + PA(14:0/18:2(9Z,12Z)); catalysed by 1-Acyl-sn-glycerol-3-phosphate acyltransferase epsilon

Proteins
Glycerol-3-phosphate dehydrogenase [NAD(+)], cytoplasmic (GPD1, P21695); 1-Acyl-sn-glycerol-3-phosphate acyltransferase epsilon (AGPAT5, Q9NUQ2); Phosphatidate cytidylyltransferase 2 (CDS2, O95674); CDP-diacylglycerol--glycerol-3-phosphate 3-phosphatidyltransferase, mitochondrial (PGS1, Q32NB8); Phosphatidylglycerophosphatase and protein-tyrosine phosphatase 1 (PTPMT1, Q8WUK0); Cardiolipin synthase (CRLS1, Q9UJA2); Glycerol-3-phosphate acyltransferase

Genes in the diagram
GPAM

Metabolites
CDP-DG(14:0/18:2(9Z,12Z)); Coenzyme A; Cytidine monophosphate; Cytidine triphosphate; Dihydroxyacetone phosphate; Glycerol 3-phosphate; Hydrogen Ion; Linoleoyl-CoA; LysoPA(14:0/0:0); NAD; NADH; PA(14:0/18:2(9Z,12Z)); PG(16:0/16:0); PGP(14:0/18:2(9Z,12Z)); Phosphate; Pyrophosphate; Tetradecanoyl-CoA ; Water

References
PMID 16678169, PMID 21173190, PMID 22409430, PMID 16460752, PMID 24549054, PMID 7772607, PMID 14702039, PMID 17974005